Methane metabolism - Rhodococcus sp. P1Y
KEGG pathway rhop00680
Organism: Rhodococcus sp. P1Y (Prokaryotes > Bacteria > Actinomycetota > Rhodococcus)
Projected from a reference pathway through KEGG orthologs, so not all of it need apply to this organism.
Class: Metabolism > Energy metabolism

Methane is metabolized principally by methanotrophs and methanogens in the global carbon cycle. Methanotrophs consume methane as the only source of carbon, while methanogens produce methane as a metabolic byproduct. Methylotrophs, which are microorganisms that can obtain energy for growth by oxidizing one-carbon compounds, such as methanol and methane, are situated between methanotrophs and methanogens. Methanogens can obtain energy for growth by converting a limited number of substrates to methane under anaerobic conditions. Three types of methanogenic pathways are known: CO2 to methane, methanol to methane, and acetate to methane. Methanogens use 2-mercaptoethanesulfonate (CoM; coenzyme M) as the terminal methyl carrier in methanogenesis and have four enzymes for CoM biosynthesis. Coenzyme B-Coenzyme M heterodisulfide reductase (Hdr), requiring for the final reaction steps of methanogenic pathway, is divided into two types: cytoplasmic HdrABC in most methanogens and membrane-bound HdrED in Methanosarcina species. In methanotrophs and methyltrophs methane is oxidized to form formaldehyde, which is at the diverging point for further oxidation to CO2 for energy source and assimilation for biosynthesis. There are three pathways that convert formaldehyde to C2 or C3 compounds: serine pathway, ribulose monophosphate pathway, and xylulose monophosphate pathway. The first two pathways are found in prokaryotes and the third is found in yeast. As a special case of methylotrophs, various amines can be used as carbon sources in trimethylamine metabolism.

## Serine biosynthesis, glycerate-3P => serine (module M00020, complete in this genome)
1. 3-Phospho-D-glycerate => 3-Phosphonooxypyruvate. 3-Phospho-D-glycerate + NAD+ <=> 3-Phosphonooxypyruvate + NADH + H+ (R01513, EC 1.1.1.95). Catalysed by D-3-phosphoglycerate dehydrogenase / 2-oxoglutarate reductase: D8W71_14725.
2. 3-Phosphonooxypyruvate => O-Phospho-L-serine. O-Phospho-L-serine + 2-Oxoglutarate <=> 3-Phosphonooxypyruvate + L-Glutamate (R04173, EC 2.6.1.52). Catalysed by phosphoserine aminotransferase: D8W71_09950.
3. O-Phospho-L-serine => L-Serine. O-Phospho-L-serine + H2O <=> L-Serine + Orthophosphate (R00582, EC 3.1.3.3). Catalysed by phosphoserine phosphatase: serB (D8W71_14525), D8W71_17365.

## F420 biosynthesis, archaea (module M00378, partly present)
1. 5-Amino-6-(1-D-ribitylamino)uracil => 5-Amino-5-(4-hydroxybenzyl)-6-(D-ribitylimino)-5,6-dihydrouracil. 5-Amino-6-(1-D-ribitylamino)uracil + L-Tyrosine + S-Adenosyl-L-methionine <=> 5-Amino-5-(4-hydroxybenzyl)-6-(D-ribitylimino)-5,6-dihydrouracil + Iminoglycine + L-Methionine + 5'-Deoxyadenosine (R12161, EC 2.5.1.147). Catalysed by FO synthase: D8W71_24065.
2. 5-Amino-5-(4-hydroxybenzyl)-6-(D-ribitylimino)-5,6-dihydrouracil => 7,8-Didemethyl-8-hydroxy-5-deazariboflavin. 5-Amino-5-(4-hydroxybenzyl)-6-(D-ribitylimino)-5,6-dihydrouracil + S-Adenosyl-L-methionine <=> 7,8-Didemethyl-8-hydroxy-5-deazariboflavin + Ammonia + L-Methionine + 5'-Deoxyadenosine (R12162, EC 4.3.1.32). Catalysed by FO synthase: D8W71_24065.
3. New starting compound: (2S)-2-Phospholactate => (2S)-Lactyl-2-diphospho-5'-guanosine. (2S)-2-Phospholactate + GTP <=> (2S)-Lactyl-2-diphospho-5'-guanosine + Diphosphate (R09397, EC 2.7.7.68). Catalysed by 2-phospho-L-lactate/phosphoenolpyruvate guanylyltransferase: cofC (D8W71_14805).
4. (2S)-Lactyl-2-diphospho-5'-guanosine + 7,8-Didemethyl-8-hydroxy-5-deazariboflavin => Coenzyme F420-0. 7,8-Didemethyl-8-hydroxy-5-deazariboflavin + (2S)-Lactyl-2-diphospho-5'-guanosine <=> Coenzyme F420-0 + GMP (R09398, EC 2.7.8.28). Catalysed by LPPG:FO 2-phospho-L-lactate transferase: D8W71_13910.
5. Coenzyme F420-0 => Coenzyme F420-1. Coenzyme F420-0 + GTP + L-Glutamate <=> Coenzyme F420-1 + GDP + Orthophosphate (R09399, EC 6.3.2.31). Catalysed by dehydro coenzyme F420 reductase / coenzyme F420-0:L-glutamate ligase / coenzyme F420-1:gamma-L-glutamate ligase: D8W71_13905.
6. Coenzyme F420-1 => Coenzyme F420. Coenzyme F420-1 + GTP + L-Glutamate <=> Coenzyme F420 + GDP + Orthophosphate (R09400, EC 6.3.2.34). Catalysed by dehydro coenzyme F420 reductase / coenzyme F420-0:L-glutamate ligase / coenzyme F420-1:gamma-L-glutamate ligase: D8W71_13905.

## Formaldehyde assimilation, ribulose monophosphate pathway (module M00345, partly present)
1. D-Ribulose 5-phosphate + Formaldehyde => D-arabino-Hex-3-ulose 6-phosphate. Reaction R05338. No gene is listed for this step.
2. D-arabino-Hex-3-ulose 6-phosphate => D-Fructose 6-phosphate. Reaction R05339. No gene is listed for this step.
3. D-Fructose 6-phosphate => D-Fructose 1,6-bisphosphate. ATP + D-Fructose 6-phosphate <=> ADP + D-Fructose 1,6-bisphosphate (R00756, EC 2.7.1.11). Catalysed by ATP-dependent phosphofructokinase / diphosphate-dependent phosphofructokinase: D8W71_14675.
4. D-Fructose 1,6-bisphosphate <=> D-Glyceraldehyde 3-phosphate. D-Fructose 1,6-bisphosphate <=> Glycerone phosphate + D-Glyceraldehyde 3-phosphate (R01068, EC 4.1.2.13). Catalysed by fructose-bisphosphate aldolase, class II: D8W71_26425.

## Further reactions
Glycine => L-Serine. 5,10-Methylenetetrahydrofolate + Glycine + H2O <=> Tetrahydrofolate + L-Serine (R00945, EC 2.1.2.1). Catalysed by glycine hydroxymethyltransferase: D8W71_22860, D8W71_24345.
2-Phospho-D-glycerate <=> Phosphoenolpyruvate. 2-Phospho-D-glycerate <=> Phosphoenolpyruvate + H2O (R00658, EC 4.2.1.11). Catalysed by enolase 1/2/3: D8W71_11155.
Phosphoenolpyruvate => Oxaloacetate. Orthophosphate + Oxaloacetate <=> H2O + Phosphoenolpyruvate + CO2 (R00345, EC 4.1.1.31). Catalysed by phosphoenolpyruvate carboxylase: D8W71_16615.
Acetate <=> Acetyl phosphate. ATP + Acetate <=> ADP + Acetyl phosphate (R00315, EC 2.7.2.1). Catalysed by acetate kinase: D8W71_26080.
Acetyl phosphate <=> Acetyl-CoA. Acetyl-CoA + Orthophosphate <=> CoA + Acetyl phosphate (R00230, EC 2.3.1.8). Catalysed by phosphate acetyltransferase: D8W71_26085.
Acetate <=> Acetyl-CoA. ATP + Acetate + CoA <=> AMP + Diphosphate + Acetyl-CoA (R00235, EC 6.2.1.1). Catalysed by acetyl-CoA synthetase: acs (D8W71_00655), D8W71_05725.
(2R)-O-Phospho-3-sulfolactate => (2R)-3-Sulfolactate. (2R)-O-Phospho-3-sulfolactate + H2O <=> (2R)-3-Sulfolactate + Orthophosphate (R05789, EC 3.1.3.71). Catalysed by 2-phosphosulfolactate phosphatase: D8W71_04390.
D-Fructose 1,6-bisphosphate => D-Fructose 6-phosphate. D-Fructose 1,6-bisphosphate + H2O <=> D-Fructose 6-phosphate + Orthophosphate (R00762, EC 3.1.3.11). Catalysed by fructose-1,6-bisphosphatase II: glpX (D8W71_24320).
L-Serine => 5,10-Methylenetetrahydromethanopterin. L-Serine + 5,6,7,8-Tetrahydromethanopterin <=> 5,10-Methylenetetrahydromethanopterin + Glycine + H2O (R09099, EC 2.1.2.1). Catalysed by glycine hydroxymethyltransferase: D8W71_22860, D8W71_24345.
2-Phospho-D-glycerate <=> 3-Phospho-D-glycerate (R01518, EC 5.4.2.11). Catalysed by 2,3-bisphosphoglycerate-dependent phosphoglycerate mutase: D8W71_25305.
Phosphoenolpyruvate => Enolpyruvoyl-2-diphospho-5'-guanosine. Phosphoenolpyruvate + GTP <=> Enolpyruvoyl-2-diphospho-5'-guanosine + Diphosphate (R12646, EC 2.7.7.105). Catalysed by 2-phospho-L-lactate/phosphoenolpyruvate guanylyltransferase: cofC.
Enolpyruvoyl-2-diphospho-5'-guanosine + 7,8-Didemethyl-8-hydroxy-5-deazariboflavin => Dehydro coenzyme F420-0. Enolpyruvoyl-2-diphospho-5'-guanosine + 7,8-Didemethyl-8-hydroxy-5-deazariboflavin <=> GMP + Dehydro coenzyme F420-0 (R12648, EC 2.7.8.28). Catalysed by LPPG:FO 2-phospho-L-lactate transferase: D8W71_13910.
Dehydro coenzyme F420-0 => Coenzyme F420-0. Coenzyme F420-0 + FMN <=> Dehydro coenzyme F420-0 + Reduced FMN (R12720, EC 1.3.8.17). Catalysed by dehydro coenzyme F420 reductase / coenzyme F420-0:L-glutamate ligase / coenzyme F420-1:gamma-L-glutamate ligase: D8W71_13905.
Pyruvate => Phosphoenolpyruvate. ATP + Pyruvate + H2O <=> AMP + Phosphoenolpyruvate + Orthophosphate (R00199, EC 2.7.9.2). Catalysed by pyruvate, water dikinase: D8W71_02240, D8W71_11745.
Methylamine => Formaldehyde. Methylamine + H2O + 2 Amicyanin <=> Formaldehyde + Ammonia + 2 Reduced amicyanin + 2 H+ (R00606, EC 1.4.9.1). Catalysed by methylamine dehydrogenase light chain: D8W71_22610.
Formaldehyde => Formate. Formaldehyde + NAD+ + H2O <=> Formate + NADH + H+ (R00604, EC 1.2.1.46). Catalysed by glutathione-independent formaldehyde dehydrogenase: fdhA (D8W71_12000).
Formaldehyde => Formate + Methanol. 2 Formaldehyde + H2O <=> Formate + Methanol (R00614, EC 1.2.98.1). Catalysed by formaldehyde dismutase / methanol dehydrogenase: mdo (D8W71_01660).
S-(Hydroxymethyl)glutathione => S-Formylglutathione. S-(Hydroxymethyl)glutathione + NAD+ <=> S-Formylglutathione + NADH + H+ (R06983, EC 1.1.1.284). Catalysed by S-(hydroxymethyl)glutathione dehydrogenase / alcohol dehydrogenase: D8W71_19355.

## Compounds on the reference map, across all species
CO2; Pyruvate; Acetyl-CoA; Acetate; Oxaloacetate; Glycine; Glyoxylate; Formate; L-Serine; Formaldehyde; Phosphoenolpyruvate; L-Tyrosine; D-Fructose 6-phosphate; Tetrahydrofolate; Glycerone phosphate; D-Glyceraldehyde 3-phosphate; Methanol; 5,10-Methylenetetrahydrofolate; (S)-Malate; Hydroxypyruvate; Glycerone; 3-Phospho-D-glycerate; D-Ribulose 5-phosphate; Methylamine; Acetyl phosphate; D-Xylulose 5-phosphate; CO; D-Glycerate; 2-Oxoadipate; D-Fructose 1,6-bisphosphate; Tyramine; Dimethylamine; Trimethylamine; Sulfoacetaldehyde; 2-Phospho-D-glycerate; Methanofuran; Coenzyme F420; Formylmethanofuran; O-Phospho-L-serine; S-Formylglutathione; N-Methyl-L-glutamate; Reduced coenzyme F420; Trimethylamine N-oxide; 5,6,7,8-Tetrahydromethanopterin; 5-Formyl-5,6,7,8-tetrahydromethanopterin; Methane; 3-Phosphonooxypyruvate; Coenzyme M; 2-(Methylthio)ethanesulfonate; 5,10-Methenyltetrahydromethanopterin; L-Malyl-CoA; 5,10-Methylenetetrahydromethanopterin; 5-Methyl-5,6,7,8-tetrahydromethanopterin; Coenzyme B; 5-Amino-6-(1-D-ribitylamino)uracil; Coenzyme M 7-mercaptoheptanoylthreonine-phosphate heterodisulfide; 3-Sulfopyruvate; D-arabino-Hex-3-ulose 6-phosphate; (2R)-O-Phospho-3-sulfolactate; (2R)-3-Sulfolactate; S-(Hydroxymethyl)glutathione; (R)-(Homo)2-citrate; 2-Oxopimelate; 2-Oxosuberate; 7-Oxoheptanoic acid; 7-Mercaptoheptanoic acid; 7-Mercaptoheptanoylthreonine; (-)-threo-Iso(homo)2-citrate; (R)-(Homo)3-citrate; (-)-threo-Iso(homo)3-citrate; 5-Methyl-H4SPT; Tetrahydrosarcinapterin; Coenzyme F420-3; Coenzyme F420-1; Coenzyme F420-0; 7,8-Didemethyl-8-hydroxy-5-deazariboflavin; (2S)-Lactyl-2-diphospho-5'-guanosine; (2S)-2-Phospholactate; cis-(Homo)2-aconitate; cis-(Homo)3-aconitate; gamma-Glutamyltyramine; (5-Formylfuran-3-yl)methyl phosphate; [5-(Aminomethyl)furan-3-yl]methyl phosphate; [5-(Aminomethyl)furan-3-yl]methyl diphosphate; (4-{4-[2-(gamma-L-Glutamylamino)ethyl]phenoxymethyl}furan-2-yl)methanamine; 5-Amino-5-(4-hydroxybenzyl)-6-(D-ribitylimino)-5,6-dihydrouracil; Dehydro coenzyme F420-0; Enolpyruvoyl-2-diphospho-5'-guanosine

## Modules complete in this genome
Serine biosynthesis, glycerate-3P => serine (M00020)

## Related pathways
Glycolysis / Gluconeogenesis; Pentose phosphate pathway; Glycine, serine and threonine metabolism; Lysine biosynthesis; Glyoxylate and dicarboxylate metabolism; Other carbon fixation pathways; Riboflavin metabolism; Folate biosynthesis; Nitrogen metabolism; Sulfur metabolism
